Tyrosine, Tryptophan, and Phenylalanine Metabolism in Ramlibacter tataouinensis TTB310
Subsystem of EMBL GEMs Ramlibacter tataouinensis TTB310, a genome-scale metabolic model of Ramlibacter tataouinensis TTB310. It holds 20 reactions and 26 genes.
The model file names no subsystems; reactions are grouped by the subsystem or pathway that their identifiers have in BiGG, VMH, KEGG or MetaCyc, so a group may be only a fragment of its pathway.

1. 3-deoxy-D-arabino-heptulosonate 7-phosphate synthetase (DDPA), EC 2.5.1.54
   D-Erythrose 4-phosphate + H2O + Phosphoenolpyruvate => 2-Dehydro-3-deoxy-D-arabino-heptonate 7-phosphate + Phosphate  (cytosol)
   Genes: WP_013900310.1

2. 3-dehydroquinate synthase (DHQS), EC 4.2.3.4
   2-Dehydro-3-deoxy-D-arabino-heptonate 7-phosphate => 3-Dehydroquinate + Phosphate  (cytosol)
   Genes: WP_041675027.1

3. 3-dehydroquinate dehydratase, irreversible (DHQTi), EC 4.2.1.10
   3-Dehydroquinate => 3-Dehydroshikimate + H2O  (cytosol)
   Genes: WP_049871222.1

4. Shikimate dehydrogenase (SHK3Dr), EC 1.1.1.282
   3-Dehydroshikimate + H+ + Nicotinamide adenine dinucleotide phosphate - reduced <=> Nicotinamide adenine dinucleotide phosphate + Shikimate  (cytosol)

5. Shikimate kinase (SHKK), EC 2.7.1.71
   ATP + Shikimate => ADP + H+ + Shikimate 5-phosphate  (cytosol)
   Genes: WP_013901561.1 or WP_041676073.1

6. 3-phosphoshikimate 1-carboxyvinyltransferase (PSCVT), EC 2.5.1.19
   Phosphoenolpyruvate + Shikimate 5-phosphate <=> 5-O-(1-Carboxyvinyl)-3-phosphoshikimate + Phosphate  (cytosol)
   Genes: WP_013900684.1 or WP_013900685.1

7. Chorismate synthase (CHORS), EC 4.2.3.5
   5-O-(1-Carboxyvinyl)-3-phosphoshikimate => Chorismate + Phosphate  (cytosol)
   Genes: WP_013900782.1

8. Anthranilate synthase (ANS), EC 4.1.3.27
   Chorismate + L-Glutamine => Anthranilate + L-Glutamate + H+ + Pyruvate  (cytosol)
   Genes: WP_013903100.1 or (WP_013902928.1 and WP_013902929.1)

9. Anthranilate phosphoribosyltransferase (ANPRT), EC 2.4.2.18
   Anthranilate + 5-Phospho-alpha-D-ribose 1-diphosphate => Diphosphate + N-(5-Phospho-D-ribosyl)anthranilate  (cytosol)
   Genes: WP_013901997.1 or WP_013902925.1

10. Phosphoribosylanthranilate isomerase (irreversible) (PRAIi), EC 5.3.1.24
   N-(5-Phospho-D-ribosyl)anthranilate => 1-(2-Carboxyphenylamino)-1-deoxy-D-ribulose 5-phosphate  (cytosol)
   Genes: WP_049871293.1

11. Indole-3-glycerol-phosphate synthase (IGPS), EC 4.1.1.48
   1-(2-Carboxyphenylamino)-1-deoxy-D-ribulose 5-phosphate + H+ => C'-(3-Indolyl)-glycerol 3-phosphate + CO2 + H2O  (cytosol)
   Genes: WP_013902924.1

12. Tryptophan synthase (indoleglycerol phosphate) (TRPS1), EC 4.2.1.20
   C'-(3-Indolyl)-glycerol 3-phosphate + L-Serine => Glyceraldehyde 3-phosphate + H2O + L-Tryptophan  (cytosol)
   Genes: WP_013902156.1 and WP_013902157.1

13. Tryptophan synthase (indoleglycerol phosphate) (TRPS3), EC 4.2.1.20
   C'-(3-Indolyl)-glycerol 3-phosphate => Glyceraldehyde 3-phosphate + Indole  (cytosol)
   Genes: WP_013902157.1

14. Tryptophan synthase (indole) (TRPS2), EC 4.2.1.20
   Indole + L-Serine => H2O + L-Tryptophan  (cytosol)
   Genes: WP_013902156.1

15. Phenylalanine transaminase (PHETA1), EC 2.6.1.9
   2-Oxoglutarate + L-Phenylalanine <=> L-Glutamate + Phenylpyruvate  (cytosol)
   Genes: WP_013899484.1 or WP_013899848.1 or WP_013899851.1 or WP_013901156.1 or WP_013901261.1 or WP_013901983.1 or WP_013902053.1 or WP_013902263.1

16. Tyrosine transaminase (TYRTA), EC 2.6.1.1, 2.6.1.5, 2.6.1.57
   2-Oxoglutarate + L-Tyrosine <=> 3-(4-Hydroxyphenyl)pyruvate + L-Glutamate  (cytosol)
   Genes: WP_013901156.1 or WP_013901261.1 or WP_013901983.1 or WP_013902053.1 or WP_013902263.1

17. Indolepyruvate ferredoxin oxidoreductase (phenylpyvurate) (IOR2b)
   Coenzyme A + Phenylpyruvate + Ferredoxin (oxidized form 4:2) <=> CO2 + H+ + Phenylacetyl-CoA + Ferredoxin (reduced form 4:2)  (cytosol)

18. Chorismate mutase (CHORM), EC 5.4.99.5
   Chorismate => Prephenate  (cytosol)
   Genes: WP_013900686.1

19. Prephenate dehydrogenase (PPND), EC 1.3.1.12
   Nicotinamide adenine dinucleotide + Prephenate => 3-(4-Hydroxyphenyl)pyruvate + CO2 + Nicotinamide adenine dinucleotide - reduced  (cytosol)
   Genes: WP_013900685.1

20. Prephenate dehydratase (PPNDH), EC 4.2.1.91
   H+ + Prephenate => CO2 + H2O + Phenylpyruvate  (cytosol)
   Genes: WP_013900686.1

Genes: WP_013901997.1, WP_013902925.1, WP_013903100.1, WP_013902928.1, WP_013902929.1, WP_013900686.1, WP_013900782.1, WP_013900310.1, WP_041675027.1, WP_049871222.1, WP_013902924.1, WP_013899484.1, WP_013899848.1, WP_013899851.1, WP_013901156.1, WP_013901261.1, WP_013901983.1, WP_013902053.1, WP_013902263.1, WP_013900685.1, WP_049871293.1, WP_013900684.1, WP_013901561.1, WP_041676073.1, WP_013902156.1, WP_013902157.1